Biosynthesis of secondary metabolites - Ectothiorhodospira sp. BSL-9 (part 1 of 3)
KEGG pathway ebs01110
Organism: Ectothiorhodospira sp. BSL-9 (Prokaryotes > Bacteria > other Gammaproteobacteria > Ectothiorhodospira)
Derived from the reference map by orthology, which does not show that the pathway is active here.
Only part of this genome's gene assignments is listed here.
Class: Pathway map

Heme biosynthesis, plants and bacteria, glutamate => heme (module M00121, complete in this genome)
(1) L-Glutamate <=> L-Glutamyl-tRNA(Glu). tRNA(Glu) + L-Glutamate + ATP <=> L-Glutamyl-tRNA(Glu) + Diphosphate + AMP (R05578, EC 6.1.1.17). Catalysed by glutamyl-tRNA synthetase: ECTOBSL9_0030.
(2) L-Glutamyl-tRNA(Glu) <=> (S)-4-Amino-5-oxopentanoate. L-Glutamyl-tRNA(Glu) + NADPH + H+ <=> (S)-4-Amino-5-oxopentanoate + tRNA(Glu) + NADP+ (R04109, EC 1.2.1.70). Catalysed by glutamyl-tRNA reductase: ECTOBSL9_1711.
(3) (S)-4-Amino-5-oxopentanoate <=> 5-Aminolevulinate. 5-Aminolevulinate <=> (S)-4-Amino-5-oxopentanoate (R02272, EC 5.4.3.8). Catalysed by glutamate-1-semialdehyde 2,1-aminomutase: ECTOBSL9_1754.
(4) 5-Aminolevulinate <=> Porphobilinogen. 2 5-Aminolevulinate <=> Porphobilinogen + 2 H2O (R00036, EC 4.2.1.24). Catalysed by porphobilinogen synthase: ECTOBSL9_1018.
(5) Porphobilinogen <=> Hydroxymethylbilane. 4 Porphobilinogen + H2O <=> Hydroxymethylbilane + 4 Ammonia (R00084, EC 2.5.1.61). Catalysed by hydroxymethylbilane synthase: ECTOBSL9_1027.
(6) Hydroxymethylbilane <=> Uroporphyrinogen III. Hydroxymethylbilane <=> Uroporphyrinogen III + H2O (R03165, EC 4.2.1.75). Catalysed by uroporphyrinogen-III synthase: ECTOBSL9_1028.
(7) Uroporphyrinogen III <=> Coproporphyrinogen III. Uroporphyrinogen III <=> Coproporphyrinogen III + 4 CO2 (R03197, EC 4.1.1.37). Catalysed by uroporphyrinogen decarboxylase: hemE (ECTOBSL9_0542).
(8) Coproporphyrinogen III <=> Protoporphyrinogen IX. Coproporphyrinogen III + Oxygen <=> Protoporphyrinogen IX + 2 CO2 + 2 H2O (R03220, EC 1.3.3.3). Catalysed by coproporphyrinogen III oxidase: ECTOBSL9_0890. Alternatively: Coproporphyrinogen III + 2 S-Adenosyl-L-methionine <=> Protoporphyrinogen IX + 2 CO2 + 2 L-Methionine + 2 5'-Deoxyadenosine (R06895, EC 1.3.98.3). Catalysed by oxygen-independent coproporphyrinogen III oxidase: ECTOBSL9_2062.
(9) Protoporphyrinogen IX <=> Protoporphyrin. Protoporphyrinogen IX + 3 Oxygen <=> Protoporphyrin + 3 Hydrogen peroxide (R03222, EC 1.3.3.4). Catalysed by protoporphyrinogen/coproporphyrinogen III oxidase: ECTOBSL9_1645.
(10) Protoporphyrin <=> Heme. Protoporphyrin + Fe2+ <=> Heme + 2 H+ (R00310, EC 4.98.1.1). Catalysed by protoporphyrin/coproporphyrin ferrochelatase: hemH (ECTOBSL9_1401).

Valine/isoleucine biosynthesis, pyruvate => valine / 2-oxobutanoate => isoleucine (module M00019, complete in this genome)
(1) Pyruvate <=> (S)-2-Acetolactate. (S)-2-Acetolactate + CO2 <=> 2 Pyruvate (R00226, EC 2.2.1.6). Catalysed by acetolactate synthase I/II/III large subunit: ECTOBSL9_0208, ECTOBSL9_1260; acetolactate synthase I/III small subunit: ECTOBSL9_0207; acetolactate synthase II small subunit: ECTOBSL9_1261.
(2) (S)-2-Acetolactate <=> 3-Hydroxy-3-methyl-2-oxobutanoic acid (R05071, EC 1.1.1.86). Catalysed by ketol-acid reductoisomerase: ECTOBSL9_0206.
(3) 3-Hydroxy-3-methyl-2-oxobutanoic acid <=> (R)-2,3-Dihydroxy-3-methylbutanoate. (R)-2,3-Dihydroxy-3-methylbutanoate + NADP+ <=> 3-Hydroxy-3-methyl-2-oxobutanoic acid + NADPH + H+ (R04440, EC 1.1.1.86). Catalysed by ketol-acid reductoisomerase: ECTOBSL9_0206.
Alternative to steps 2-3: (S)-2-Acetolactate => (R)-2,3-Dihydroxy-3-methylbutanoate. (R)-2,3-Dihydroxy-3-methylbutanoate + NADP+ <=> (S)-2-Acetolactate + NADPH + H+ (R04439, EC 1.1.1.86). Catalysed by ketol-acid reductoisomerase: ECTOBSL9_0206.
(4) (R)-2,3-Dihydroxy-3-methylbutanoate <=> 3-Methyl-2-oxobutanoic acid. (R)-2,3-Dihydroxy-3-methylbutanoate <=> 3-Methyl-2-oxobutanoic acid + H2O (R04441, EC 4.2.1.9). Catalysed by dihydroxy-acid dehydratase: ECTOBSL9_0494.
(5) 3-Methyl-2-oxobutanoic acid <=> L-Valine. L-Valine + 2-Oxoglutarate <=> 3-Methyl-2-oxobutanoic acid + L-Glutamate (R01214, EC 2.6.1.42). Catalysed by branched-chain amino acid aminotransferase: ECTOBSL9_0480.
(6) New starting compound: 2-Oxobutanoate <=> (S)-2-Aceto-2-hydroxybutanoate. Pyruvate + 2-Oxobutanoate <=> (S)-2-Aceto-2-hydroxybutanoate + CO2 (R08648, EC 2.2.1.6). Catalysed by acetolactate synthase I/II/III large subunit: ECTOBSL9_0208, ECTOBSL9_1260; acetolactate synthase I/III small subunit: ECTOBSL9_0207; acetolactate synthase II small subunit: ECTOBSL9_1261.
(7) (S)-2-Aceto-2-hydroxybutanoate <=> (R)-3-Hydroxy-3-methyl-2-oxopentanoate (R05069, EC 1.1.1.86). Catalysed by ketol-acid reductoisomerase: ECTOBSL9_0206.
(8) (R)-3-Hydroxy-3-methyl-2-oxopentanoate <=> (R)-2,3-Dihydroxy-3-methylpentanoate. (R)-2,3-Dihydroxy-3-methylpentanoate + NADP+ <=> (R)-3-Hydroxy-3-methyl-2-oxopentanoate + NADPH + H+ (R05068, EC 1.1.1.86). Catalysed by ketol-acid reductoisomerase: ECTOBSL9_0206.
(9) (R)-2,3-Dihydroxy-3-methylpentanoate <=> (S)-3-Methyl-2-oxopentanoic acid. (R)-2,3-Dihydroxy-3-methylpentanoate <=> (S)-3-Methyl-2-oxopentanoic acid + H2O (R05070, EC 4.2.1.9). Catalysed by dihydroxy-acid dehydratase: ECTOBSL9_0494.
(10) (S)-3-Methyl-2-oxopentanoic acid <=> L-Isoleucine. L-Isoleucine + 2-Oxoglutarate <=> (S)-3-Methyl-2-oxopentanoic acid + L-Glutamate (R02199, EC 2.6.1.42). Catalysed by branched-chain amino acid aminotransferase: ECTOBSL9_0480.

Histidine biosynthesis, PRPP => histidine (module M00026, complete in this genome)
(1) 5-Phospho-alpha-D-ribose 1-diphosphate <=> 1-(5-Phospho-D-ribosyl)-ATP. 1-(5-Phospho-D-ribosyl)-ATP + Diphosphate <=> ATP + 5-Phospho-alpha-D-ribose 1-diphosphate (R01071, EC 2.4.2.17). Catalysed by ATP phosphoribosyltransferase: hisG (ECTOBSL9_0435); ATP phosphoribosyltransferase regulatory subunit: hisZ (ECTOBSL9_1923).
(2) 1-(5-Phospho-D-ribosyl)-ATP <=> Phosphoribosyl-AMP. 1-(5-Phospho-D-ribosyl)-ATP + H2O <=> Phosphoribosyl-AMP + Diphosphate (R04035, EC 3.6.1.31). Catalysed by phosphoribosyl-ATP pyrophosphohydrolase: ECTOBSL9_0817.
(3) Phosphoribosyl-AMP <=> 5-(5-Phospho-D-ribosylaminoformimino)-1-(5-phosphoribosyl)-imidazole-4-carboxamide. Phosphoribosyl-AMP + H2O <=> 5-(5-Phospho-D-ribosylaminoformimino)-1-(5-phosphoribosyl)-imidazole-4-carboxamide (R04037, EC 3.5.4.19). Catalysed by phosphoribosyl-AMP cyclohydrolase: hisI (ECTOBSL9_0818).
(4) 5-(5-Phospho-D-ribosylaminoformimino)-1-(5-phosphoribosyl)-imidazole-4-carboxamide <=> N-(5'-Phospho-D-1'-ribulosylformimino)-5-amino-1-(5''-phospho-D-ribosyl)-4-imidazolecarboxamide (R04640, EC 5.3.1.16). Catalysed by phosphoribosylformimino-5-aminoimidazole carboxamide ribotide isomerase: ECTOBSL9_0820.
(5) N-(5'-Phospho-D-1'-ribulosylformimino)-5-amino-1-(5''-phospho-D-ribosyl)-4-imidazolecarboxamide <=> D-erythro-1-(Imidazol-4-yl)glycerol 3-phosphate. N-(5'-Phospho-D-1'-ribulosylformimino)-5-amino-1-(5''-phospho-D-ribosyl)-4-imidazolecarboxamide + L-Glutamine <=> D-erythro-1-(Imidazol-4-yl)glycerol 3-phosphate + 1-(5'-Phosphoribosyl)-5-amino-4-imidazolecarboxamide + L-Glutamate (R04558, EC 4.3.2.10). Catalysed by imidazole glycerol-phosphate synthase subunit HisF: ECTOBSL9_0819; imidazole glycerol-phosphate synthase subunit HisH: hisH (ECTOBSL9_0821).
(6) D-erythro-1-(Imidazol-4-yl)glycerol 3-phosphate <=> 3-(Imidazol-4-yl)-2-oxopropyl phosphate. D-erythro-1-(Imidazol-4-yl)glycerol 3-phosphate <=> 3-(Imidazol-4-yl)-2-oxopropyl phosphate + H2O (R03457, EC 4.2.1.19). Catalysed by imidazoleglycerol-phosphate dehydratase: ECTOBSL9_0822.
(7) 3-(Imidazol-4-yl)-2-oxopropyl phosphate <=> L-Histidinol phosphate. L-Histidinol phosphate + 2-Oxoglutarate <=> 3-(Imidazol-4-yl)-2-oxopropyl phosphate + L-Glutamate (R03243, EC 2.6.1.9). Catalysed by histidinol-phosphate aminotransferase: ECTOBSL9_0432, ECTOBSL9_2959.
(8) L-Histidinol phosphate <=> L-Histidinol. L-Histidinol phosphate + H2O <=> L-Histidinol + Orthophosphate (R03013, EC 3.1.3.15). Catalysed by histidinol-phosphatase: ECTOBSL9_1483.
(9) L-Histidinol <=> L-Histidinal. L-Histidinol + NAD+ <=> L-Histidinal + NADH + H+ (R03012, EC 1.1.1.23). Catalysed by histidinol dehydrogenase: ECTOBSL9_0433.
(10) L-Histidinal <=> L-Histidine. L-Histidinal + H2O + NAD+ <=> L-Histidine + NADH + H+ (R01163, EC 1.1.1.23). Catalysed by histidinol dehydrogenase: ECTOBSL9_0433.

Riboflavin biosynthesis, plants and bacteria, GTP => riboflavin/FMN/FAD (module M00125, complete in this genome)
(1) GTP <=> 2,5-Diamino-6-(5-phospho-D-ribosylamino)pyrimidin-4(3H)-one. GTP + 4 H2O <=> Formate + 2,5-Diamino-6-(5-phospho-D-ribosylamino)pyrimidin-4(3H)-one + 2 Orthophosphate (R00425, EC 3.5.4.25). Catalysed by 3,4-dihydroxy 2-butanone 4-phosphate synthase / GTP cyclohydrolase II: ECTOBSL9_0056.
(2) 2,5-Diamino-6-(5-phospho-D-ribosylamino)pyrimidin-4(3H)-one <=> 5-Amino-6-(5'-phosphoribosylamino)uracil. 2,5-Diamino-6-(5-phospho-D-ribosylamino)pyrimidin-4(3H)-one + H2O <=> 5-Amino-6-(5'-phosphoribosylamino)uracil + Ammonia (R03459, EC 3.5.4.26). Catalysed by diaminohydroxyphosphoribosylaminopyrimidine deaminase / 5-amino-6-(5-phosphoribosylamino)uracil reductase: ECTOBSL9_0053, ECTOBSL9_1276.
(3) 5-Amino-6-(5'-phosphoribosylamino)uracil <=> 5-Amino-6-(5'-phospho-D-ribitylamino)uracil. 5-Amino-6-(5'-phospho-D-ribitylamino)uracil + NADP+ <=> 5-Amino-6-(5'-phosphoribosylamino)uracil + NADPH + H+ (R03458, EC 1.1.1.193). Catalysed by diaminohydroxyphosphoribosylaminopyrimidine deaminase / 5-amino-6-(5-phosphoribosylamino)uracil reductase: ECTOBSL9_0053, ECTOBSL9_1276.
(4) 5-Amino-6-(5'-phospho-D-ribitylamino)uracil <=> 5-Amino-6-(1-D-ribitylamino)uracil. 5-Amino-6-(5'-phospho-D-ribitylamino)uracil + H2O <=> 5-Amino-6-(1-D-ribitylamino)uracil + Orthophosphate (R07280, EC 3.1.3.104). Catalysed by FMN hydrolase / 5-amino-6-(5-phospho-D-ribitylamino)uracil phosphatase: ECTOBSL9_2614.
(5) New starting compound: D-Ribulose 5-phosphate <=> L-3,4-Dihydroxybutan-2-one 4-phosphate. D-Ribulose 5-phosphate <=> L-3,4-Dihydroxybutan-2-one 4-phosphate + Formate (R07281, EC 4.1.99.12). Catalysed by 3,4-dihydroxy 2-butanone 4-phosphate synthase / GTP cyclohydrolase II: ECTOBSL9_0056.
(6) 5-Amino-6-(1-D-ribitylamino)uracil + L-3,4-Dihydroxybutan-2-one 4-phosphate <=> 6,7-Dimethyl-8-(D-ribityl)lumazine. 5-Amino-6-(1-D-ribitylamino)uracil + L-3,4-Dihydroxybutan-2-one 4-phosphate <=> 6,7-Dimethyl-8-(D-ribityl)lumazine + 2 H2O + Orthophosphate (R04457, EC 2.5.1.78). Catalysed by 6,7-dimethyl-8-ribityllumazine synthase: ribH (ECTOBSL9_0057).
(7) 6,7-Dimethyl-8-(D-ribityl)lumazine <=> Riboflavin. 2 6,7-Dimethyl-8-(D-ribityl)lumazine <=> Riboflavin + 5-Amino-6-(1-D-ribitylamino)uracil (R00066, EC 2.5.1.9). Catalysed by riboflavin synthase: ECTOBSL9_0054.
(8) Riboflavin <=> FMN. ATP + Riboflavin <=> ADP + FMN (R00549, EC 2.7.1.26). Catalysed by riboflavin kinase / FMN adenylyltransferase: ECTOBSL9_0750.
(9) FMN <=> FAD. ATP + FMN <=> Diphosphate + FAD (R00161, EC 2.7.7.2). Catalysed by riboflavin kinase / FMN adenylyltransferase: ECTOBSL9_0750.

Menaquinone biosynthesis, chorismate (+ polyprenyl-PP) => menaquinol (module M00116, complete in this genome)
(1) Chorismate <=> Isochorismate (R01717, EC 5.4.4.2). Catalysed by menaquinone-specific isochorismate synthase: ECTOBSL9_1655.
(2) Isochorismate <=> 2-Succinyl-5-enolpyruvyl-6-hydroxy-3-cyclohexene-1-carboxylate. Isochorismate + 2-Oxoglutarate <=> 2-Succinyl-5-enolpyruvyl-6-hydroxy-3-cyclohexene-1-carboxylate + CO2 (R08165, EC 2.2.1.9). Catalysed by 2-succinyl-5-enolpyruvyl-6-hydroxy-3-cyclohexene-1-carboxylate synthase: ECTOBSL9_1654.
(3) 2-Succinyl-5-enolpyruvyl-6-hydroxy-3-cyclohexene-1-carboxylate <=> (1R,6R)-6-Hydroxy-2-succinylcyclohexa-2,4-diene-1-carboxylate. 2-Succinyl-5-enolpyruvyl-6-hydroxy-3-cyclohexene-1-carboxylate <=> (1R,6R)-6-Hydroxy-2-succinylcyclohexa-2,4-diene-1-carboxylate + Pyruvate (R08166, EC 4.2.99.20). Catalysed by 2-succinyl-6-hydroxy-2,4-cyclohexadiene-1-carboxylate synthase: ECTOBSL9_1653.
(4) (1R,6R)-6-Hydroxy-2-succinylcyclohexa-2,4-diene-1-carboxylate <=> 2-Succinylbenzoate. 2-Succinylbenzoate + H2O <=> (1R,6R)-6-Hydroxy-2-succinylcyclohexa-2,4-diene-1-carboxylate (R04031, EC 4.2.1.113). Catalysed by o-succinylbenzoate synthase: ECTOBSL9_1651.
(5) 2-Succinylbenzoate <=> 2-Succinylbenzoyl-CoA. ATP + 2-Succinylbenzoate + CoA <=> AMP + Diphosphate + 2-Succinylbenzoyl-CoA (R04030, EC 6.2.1.26). Catalysed by o-succinylbenzoate---CoA ligase: ECTOBSL9_1650.
(6) 2-Succinylbenzoyl-CoA <=> 1,4-Dihydroxy-2-naphthoyl-CoA. 2-Succinylbenzoyl-CoA <=> 1,4-Dihydroxy-2-naphthoyl-CoA + H2O (R07263, EC 4.1.3.36). Catalysed by naphthoate synthase: ECTOBSL9_1652.
(7) 1,4-Dihydroxy-2-naphthoyl-CoA <=> 1,4-Dihydroxy-2-naphthoate. 1,4-Dihydroxy-2-naphthoyl-CoA + H2O <=> 1,4-Dihydroxy-2-naphthoate + CoA (R07262, EC 3.1.2.28). Catalysed by 1,4-dihydroxy-2-naphthoyl-CoA hydrolase: ECTOBSL9_1649.
(8) 1,4-Dihydroxy-2-naphthoate + all-trans-Polyprenyl diphosphate <=> Demethylmenaquinol. all-trans-Polyprenyl diphosphate + 1,4-Dihydroxy-2-naphthoate <=> Demethylmenaquinol + Diphosphate + CO2 (R10757, EC 2.5.1.74). Catalysed by 1,4-dihydroxy-2-naphthoate polyprenyltransferase: ECTOBSL9_1639.
(9) Demethylmenaquinol <=> Menaquinol. Demethylmenaquinol + S-Adenosyl-L-methionine <=> Menaquinol + S-Adenosyl-L-homocysteine (R09736, EC 2.1.1.163). Catalysed by demethylmenaquinone methyltransferase / 2-methoxy-6-polyprenyl-1,4-benzoquinol methylase: ubiE (ECTOBSL9_1118), ECTOBSL9_1646.

Ubiquinone biosynthesis, prokaryotes, chorismate (+ polyprenyl-PP) => ubiquinol (module M00117, complete in this genome)
(1) Chorismate <=> 4-Hydroxybenzoate. 4-Hydroxybenzoate + Pyruvate <=> Chorismate (R01302, EC 4.1.3.40). Catalysed by chorismate lyase / 3-hydroxybenzoate synthase: ECTOBSL9_0369.
(2) 4-Hydroxybenzoate + all-trans-Polyprenyl diphosphate <=> 4-Hydroxy-3-polyprenylbenzoate. all-trans-Polyprenyl diphosphate + 4-Hydroxybenzoate <=> 4-Hydroxy-3-polyprenylbenzoate + Diphosphate (R05000, EC 2.5.1.39). Catalysed by 4-hydroxybenzoate polyprenyltransferase: ubiA (ECTOBSL9_0938).
(3) 4-Hydroxy-3-polyprenylbenzoate <=> 2-Polyprenylphenol. 2-Polyprenylphenol + CO2 <=> 4-Hydroxy-3-polyprenylbenzoate (R04985, EC 4.1.1.98). Catalysed by 4-hydroxy-3-polyprenylbenzoate decarboxylase: ECTOBSL9_1037; flavin prenyltransferase: ECTOBSL9_1750.
(4) 2-Polyprenylphenol <=> 2-Polyprenyl-6-hydroxyphenol. 2-Polyprenylphenol + NADPH + H+ + Oxygen <=> 2-Polyprenyl-6-hydroxyphenol + NADP+ + H2O (R08768, EC 1.14.13.240). Catalysed by 2-polyprenylphenol 6-hydroxylase: ECTOBSL9_1862.
(5) 2-Polyprenyl-6-hydroxyphenol <=> 2-Polyprenyl-6-methoxyphenol. 2-Polyprenyl-6-hydroxyphenol + S-Adenosyl-L-methionine <=> 2-Polyprenyl-6-methoxyphenol + S-Adenosyl-L-homocysteine (R08769, EC 2.1.1.222). Catalysed by 2-polyprenyl-6-hydroxyphenyl methylase / 3-demethylubiquinone-9 3-methyltransferase: ECTOBSL9_2878, ECTOBSL9_2966.
(6) 2-Polyprenyl-6-methoxyphenol <=> 2-Methoxy-6-all-trans-polyprenyl-1,4-benzoquinol. 2-Polyprenyl-6-methoxyphenol + Oxygen <=> 2-Methoxy-6-all-trans-polyprenyl-1,4-benzoquinol + H2O (R12658, EC 1.14.13.-). Catalysed by 2-octaprenyl-6-methoxyphenol hydroxylase: ECTOBSL9_1861.
(7) 2-Methoxy-6-all-trans-polyprenyl-1,4-benzoquinol <=> 5-Methoxy-2-methyl-3-(all-trans-polyprenyl)benzene-1,4-diol. S-Adenosyl-L-methionine + 2-Methoxy-6-all-trans-polyprenyl-1,4-benzoquinol <=> S-Adenosyl-L-homocysteine + 5-Methoxy-2-methyl-3-(all-trans-polyprenyl)benzene-1,4-diol (R09737, EC 2.1.1.201). Catalysed by demethylmenaquinone methyltransferase / 2-methoxy-6-polyprenyl-1,4-benzoquinol methylase: ubiE, ECTOBSL9_1646.
(8) 5-Methoxy-2-methyl-3-(all-trans-polyprenyl)benzene-1,4-diol <=> 3-Demethylubiquinol. 5-Methoxy-2-methyl-3-(all-trans-polyprenyl)benzene-1,4-diol + Reduced acceptor + Oxygen <=> 3-Demethylubiquinol + Acceptor + H2O (R12067, EC 1.14.99.60). Catalysed by 3-demethoxyubiquinol 3-hydroxylase: ECTOBSL9_1843.
(9) 3-Demethylubiquinol <=> Ubiquinol. S-Adenosyl-L-methionine + 3-Demethylubiquinol <=> S-Adenosyl-L-homocysteine + Ubiquinol (R12657, EC 2.1.1.64). Catalysed by 2-polyprenyl-6-hydroxyphenyl methylase / 3-demethylubiquinone-9 3-methyltransferase: ECTOBSL9_2878, ECTOBSL9_2966.

C5 isoprenoid biosynthesis, non-mevalonate pathway (module M00096, complete in this genome)
(1) D-Glyceraldehyde 3-phosphate + Pyruvate <=> 1-Deoxy-D-xylulose 5-phosphate. Pyruvate + D-Glyceraldehyde 3-phosphate <=> 1-Deoxy-D-xylulose 5-phosphate + CO2 (R05636, EC 2.2.1.7). Catalysed by 1-deoxy-D-xylulose-5-phosphate synthase: ECTOBSL9_1670.
(2) 1-Deoxy-D-xylulose 5-phosphate <=> 2-C-Methyl-D-erythritol 4-phosphate. 2-C-Methyl-D-erythritol 4-phosphate + NADP+ <=> 1-Deoxy-D-xylulose 5-phosphate + NADPH + H+ (R05688, EC 1.1.1.267). Catalysed by 1-deoxy-D-xylulose-5-phosphate reductoisomerase: ECTOBSL9_2439.
(3) 2-C-Methyl-D-erythritol 4-phosphate <=> 4-(Cytidine 5'-diphospho)-2-C-methyl-D-erythritol. 2-C-Methyl-D-erythritol 4-phosphate + CTP <=> 4-(Cytidine 5'-diphospho)-2-C-methyl-D-erythritol + Diphosphate (R05633, EC 2.7.7.60). Catalysed by 2-C-methyl-D-erythritol 4-phosphate cytidylyltransferase: ispD (ECTOBSL9_2486).
(4) 4-(Cytidine 5'-diphospho)-2-C-methyl-D-erythritol <=> 2-Phospho-4-(cytidine 5'-diphospho)-2-C-methyl-D-erythritol. 4-(Cytidine 5'-diphospho)-2-C-methyl-D-erythritol + ATP <=> 2-Phospho-4-(cytidine 5'-diphospho)-2-C-methyl-D-erythritol + ADP (R05634, EC 2.7.1.148). Catalysed by 4-diphosphocytidyl-2-C-methyl-D-erythritol kinase: ECTOBSL9_1714.
(5) 2-Phospho-4-(cytidine 5'-diphospho)-2-C-methyl-D-erythritol <=> 2-C-Methyl-D-erythritol 2,4-cyclodiphosphate. 2-Phospho-4-(cytidine 5'-diphospho)-2-C-methyl-D-erythritol <=> 2-C-Methyl-D-erythritol 2,4-cyclodiphosphate + CMP (R05637, EC 4.6.1.12). Catalysed by 2-C-methyl-D-erythritol 2,4-cyclodiphosphate synthase: ispF (ECTOBSL9_2487).
(6) 2-C-Methyl-D-erythritol 2,4-cyclodiphosphate <=> 1-Hydroxy-2-methyl-2-butenyl 4-diphosphate. 2-C-Methyl-D-erythritol 2,4-cyclodiphosphate + 2 Reduced ferredoxin <=> 1-Hydroxy-2-methyl-2-butenyl 4-diphosphate + H2O + 2 Oxidized ferredoxin (R08689, EC 1.17.7.1). Catalysed by (E)-4-hydroxy-3-methylbut-2-enyl-diphosphate synthase: ispG (ECTOBSL9_2394). Alternatively: 1-Hydroxy-2-methyl-2-butenyl 4-diphosphate + H2O + Oxidized flavodoxin <=> 2-C-Methyl-D-erythritol 2,4-cyclodiphosphate + Reduced flavodoxin (R10859, EC 1.17.7.3). Catalysed by (E)-4-hydroxy-3-methylbut-2-enyl-diphosphate synthase: ispG.
(7) 1-Hydroxy-2-methyl-2-butenyl 4-diphosphate <=> Isopentenyl diphosphate. 1-Hydroxy-2-methyl-2-butenyl 4-diphosphate + 2 Reduced ferredoxin + 2 H+ <=> Isopentenyl diphosphate + 2 Oxidized ferredoxin + H2O (R05884, EC 1.17.7.4). Catalysed by 4-hydroxy-3-methylbut-2-en-1-yl diphosphate reductase: ispH (ECTOBSL9_0755).
(8) Isopentenyl diphosphate <=> Dimethylallyl diphosphate (R01123, EC 5.3.3.2). Catalysed by isopentenyl-diphosphate Delta-isomerase: ECTOBSL9_2970.

Shikimate pathway, phosphoenolpyruvate + erythrose-4P => chorismate (module M00022, complete in this genome)
(1) Phosphoenolpyruvate + D-Erythrose 4-phosphate <=> 2-Dehydro-3-deoxy-D-arabino-heptonate 7-phosphate. Phosphoenolpyruvate + D-Erythrose 4-phosphate + H2O <=> 2-Dehydro-3-deoxy-D-arabino-heptonate 7-phosphate + Orthophosphate (R01826, EC 2.5.1.54). Catalysed by 3-deoxy-7-phosphoheptulonate synthase: ECTOBSL9_0434, ECTOBSL9_1534.
(2) 2-Dehydro-3-deoxy-D-arabino-heptonate 7-phosphate <=> 3-Dehydroquinate. 2-Dehydro-3-deoxy-D-arabino-heptonate 7-phosphate <=> 3-Dehydroquinate + Orthophosphate (R03083, EC 4.2.3.4). Catalysed by 3-dehydroquinate synthase: ECTOBSL9_1409.
(3) 3-Dehydroquinate <=> 3-Dehydroshikimate. 3-Dehydroquinate <=> 3-Dehydroshikimate + H2O (R03084, EC 4.2.1.10). Catalysed by 3-dehydroquinate dehydratase II: ECTOBSL9_1466.
(4) 3-Dehydroshikimate <=> Shikimate. Shikimate + NADP+ <=> 3-Dehydroshikimate + NADPH + H+ (R02413, EC 1.1.1.25). Catalysed by shikimate dehydrogenase: aroE (ECTOBSL9_1017).
(5) Shikimate <=> Shikimate 3-phosphate. ATP + Shikimate <=> ADP + Shikimate 3-phosphate (R02412, EC 2.7.1.71). Catalysed by shikimate kinase: aroK (ECTOBSL9_1410).
(6) Shikimate 3-phosphate <=> 5-O-(1-Carboxyvinyl)-3-phosphoshikimate. Phosphoenolpyruvate + Shikimate 3-phosphate <=> Orthophosphate + 5-O-(1-Carboxyvinyl)-3-phosphoshikimate (R03460, EC 2.5.1.19). Catalysed by 3-phosphoshikimate 1-carboxyvinyltransferase: ECTOBSL9_2957.
(7) 5-O-(1-Carboxyvinyl)-3-phosphoshikimate <=> Chorismate. 5-O-(1-Carboxyvinyl)-3-phosphoshikimate <=> Chorismate + Orthophosphate (R01714, EC 4.2.3.5). Catalysed by chorismate synthase: ECTOBSL9_2063.

Tryptophan biosynthesis, chorismate => tryptophan (module M00023, complete in this genome)
(1) Chorismate <=> Anthranilate. Chorismate + Ammonia <=> Anthranilate + Pyruvate + H2O (R00985, EC 4.1.3.27). Catalysed by anthranilate synthase component I: ECTOBSL9_0771; anthranilate synthase component II: ECTOBSL9_0765. Alternatively: Chorismate + L-Glutamine <=> Anthranilate + Pyruvate + L-Glutamate (R00986, EC 4.1.3.27). Catalysed by anthranilate synthase component I: ECTOBSL9_0771; anthranilate synthase component II: ECTOBSL9_0765.
(2) Anthranilate <=> N-(5-Phospho-D-ribosyl)anthranilate. N-(5-Phospho-D-ribosyl)anthranilate + Diphosphate <=> Anthranilate + 5-Phospho-alpha-D-ribose 1-diphosphate (R01073, EC 2.4.2.18). Catalysed by anthranilate phosphoribosyltransferase: trpD (ECTOBSL9_0764).
(3) N-(5-Phospho-D-ribosyl)anthranilate <=> 1-(2-Carboxyphenylamino)-1-deoxy-D-ribulose 5-phosphate (R03509, EC 5.3.1.24). Catalysed by phosphoribosylanthranilate isomerase: ECTOBSL9_2073.
(4) 1-(2-Carboxyphenylamino)-1-deoxy-D-ribulose 5-phosphate <=> Indoleglycerol phosphate. 1-(2-Carboxyphenylamino)-1-deoxy-D-ribulose 5-phosphate <=> Indoleglycerol phosphate + CO2 + H2O (R03508, EC 4.1.1.48). Catalysed by indole-3-glycerol phosphate synthase: trpC (ECTOBSL9_0763).
(5) Indoleglycerol phosphate <=> L-Tryptophan. L-Serine + Indoleglycerol phosphate <=> L-Tryptophan + D-Glyceraldehyde 3-phosphate + H2O (R02722, EC 4.2.1.20). Catalysed by tryptophan synthase alpha chain: ECTOBSL9_2075; tryptophan synthase beta chain: ECTOBSL9_2074, ECTOBSL9_2459.

Glyoxylate cycle (module M00012, complete in this genome)
(1) Acetyl-CoA + Oxaloacetate <=> Citrate. Citrate + CoA <=> Acetyl-CoA + H2O + Oxaloacetate (R00351, EC 2.3.3.1, 2.3.3.5). Catalysed by citrate synthase: gltA (ECTOBSL9_3080); 2-methylcitrate synthase: ECTOBSL9_2086.
(2) Citrate <=> cis-Aconitate. Citrate <=> cis-Aconitate + H2O (R01325, EC 4.2.1.3). Catalysed by aconitate hydratase: acnA (ECTOBSL9_2702); aconitate hydratase 2 / 2-methylisocitrate dehydratase: ECTOBSL9_2701.
(3) cis-Aconitate <=> Isocitrate. Isocitrate <=> cis-Aconitate + H2O (R01900, EC 4.2.1.3). Catalysed by aconitate hydratase: acnA; aconitate hydratase 2 / 2-methylisocitrate dehydratase: ECTOBSL9_2701.
(4) Isocitrate <=> Glyoxylate. Isocitrate <=> Succinate + Glyoxylate (R00479, EC 4.1.3.1). Catalysed by isocitrate/methylisocitrate lyase: ECTOBSL9_2856.
(5) Acetyl-CoA + Glyoxylate <=> (S)-Malate. (S)-Malate + CoA <=> Acetyl-CoA + H2O + Glyoxylate (R00472, EC 2.3.3.9). Catalysed by malate synthase: ECTOBSL9_2083.
(6) (S)-Malate <=> Oxaloacetate. (S)-Malate + NAD+ <=> Oxaloacetate + NADH + H+ (R00342, EC 1.1.1.37). Catalysed by malate dehydrogenase: ECTOBSL9_0512.

Lycopene biosynthesis, geranylgeranyl-PP => lycopene (module M00097, complete in this genome)
(1) Geranylgeranyl diphosphate <=> Prephytoene diphosphate. 2 Geranylgeranyl diphosphate <=> Diphosphate + Prephytoene diphosphate (R02065, EC 2.5.1.32). Catalysed by 15-cis-phytoene synthase: ECTOBSL9_3059.
(2) Prephytoene diphosphate <=> 15-cis-Phytoene. Prephytoene diphosphate <=> Diphosphate + 15-cis-Phytoene (R04218, EC 2.5.1.32). Catalysed by 15-cis-phytoene synthase: ECTOBSL9_3059.
(3) 15-cis-Phytoene <=> 15,9'-dicis-Phytofluene. Reaction R09653.
(4) 15,9'-dicis-Phytofluene <=> 9,15,9'-tricis-zeta-Carotene. Reaction R09654.
(5) 9,15,9'-tricis-zeta-Carotene <=> 9,9'-dicis-zeta-Carotene. Reaction R09655.
(6) 9,9'-dicis-zeta-Carotene <=> 7,9,9'-tricis-Neurosporene. Reaction R09656.
(7) 7,9,9'-tricis-Neurosporene <=> 7,9,7',9'-tetracis-Lycopene. Reaction R09658.
(8) 7,9,7',9'-tetracis-Lycopene <=> Lycopene. Reaction R07512.
(9) From the product of step 2: 15-cis-Phytoene <=> all-trans-Phytofluene. 15-cis-Phytoene + Acceptor <=> all-trans-Phytofluene + Reduced acceptor (R09692, EC 1.3.99.28, 1.3.99.29, 1.3.99.31). Catalysed by phytoene desaturase: ECTOBSL9_2468, ECTOBSL9_3053.
(10) all-trans-Phytofluene <=> all-trans-zeta-Carotene. all-trans-Phytofluene + Acceptor <=> all-trans-zeta-Carotene + Reduced acceptor (R04787, EC 1.3.99.28, 1.3.99.29, 1.3.99.31). Catalysed by phytoene desaturase: ECTOBSL9_2468, ECTOBSL9_3053.
(11) all-trans-zeta-Carotene <=> all-trans-Neurosporene. all-trans-zeta-Carotene + Reduced acceptor + Oxygen <=> all-trans-Neurosporene + 2 H2O + Acceptor (R04798, EC 1.3.99.26, 1.3.99.28, 1.3.99.31). Catalysed by phytoene desaturase: ECTOBSL9_2468, ECTOBSL9_3053.
(12) all-trans-Neurosporene <=> Lycopene. all-trans-Neurosporene + Reduced acceptor + Oxygen <=> Lycopene + Acceptor + 2 H2O (R04800, EC 1.3.99.26, 1.3.99.31). Catalysed by phytoene desaturase: ECTOBSL9_2468, ECTOBSL9_3053.

Spirilloxanthin biosynthesis, bacteria, lycopene => spirilloxanthin (module M01039, complete in this genome)
(1) Lycopene <=> 1-Hydroxy-1,2-dihydrolycopene. Lycopene + H2O <=> 1-Hydroxy-1,2-dihydrolycopene (R07519, EC 4.2.1.131). Catalysed by carotenoid 1,2-hydratase: ECTOBSL9_3051.
(2) 1-Hydroxy-1,2-dihydrolycopene <=> 3,4-Dehydrorhodopin. 1-Hydroxy-1,2-dihydrolycopene + Acceptor <=> 3,4-Dehydrorhodopin + Reduced acceptor (R07520, EC 1.3.99.27). Catalysed by 1-hydroxycarotenoid 3,4-desaturase: ECTOBSL9_3050.
(3) 3,4-Dehydrorhodopin <=> Anhydrorhodovibrin. 3,4-Dehydrorhodopin + S-Adenosyl-L-methionine <=> Anhydrorhodovibrin + S-Adenosyl-L-homocysteine (R07521, EC 2.1.1.210). Catalysed by demethylspheroidene O-methyltransferase: ECTOBSL9_3048.
(4) Anhydrorhodovibrin <=> Rhodovibrin. Anhydrorhodovibrin + H2O <=> Rhodovibrin (R07522, EC 4.2.1.131). Catalysed by carotenoid 1,2-hydratase: ECTOBSL9_3051.
(5) Rhodovibrin <=> Hydroxyspirilloxanthin (R07523, EC 1.3.99.27). Catalysed by 1-hydroxycarotenoid 3,4-desaturase: ECTOBSL9_3050.
(6) Hydroxyspirilloxanthin <=> Spirilloxanthin. Hydroxyspirilloxanthin + S-Adenosyl-L-methionine <=> Spirilloxanthin + S-Adenosyl-L-homocysteine (R07524, EC 2.1.1.210). Catalysed by demethylspheroidene O-methyltransferase: ECTOBSL9_3048.

Leucine biosynthesis, 2-oxoisovalerate => 2-oxoisocaproate (module M00432, complete in this genome)
(1) 3-Methyl-2-oxobutanoic acid + Acetyl-CoA <=> alpha-Isopropylmalate. alpha-Isopropylmalate + CoA <=> Acetyl-CoA + 3-Methyl-2-oxobutanoic acid + H2O (R01213, EC 2.3.3.13). Catalysed by 2-isopropylmalate synthase: ECTOBSL9_1948.
(2) alpha-Isopropylmalate <=> (2R,3S)-3-Isopropylmalate. alpha-Isopropylmalate <=> 2-Isopropylmaleate + H2O (R03968, EC 4.2.1.33). Catalysed by 3-isopropylmalate/(R)-2-methylmalate dehydratase large subunit: ECTOBSL9_2066; 3-isopropylmalate/(R)-2-methylmalate dehydratase small subunit: ECTOBSL9_2067. Then: (2R,3S)-3-Isopropylmalate <=> 2-Isopropylmaleate + H2O (R04001, EC 4.2.1.33). Catalysed by 3-isopropylmalate/(R)-2-methylmalate dehydratase large subunit: ECTOBSL9_2066; 3-isopropylmalate/(R)-2-methylmalate dehydratase small subunit: ECTOBSL9_2067.
(3) (2R,3S)-3-Isopropylmalate => 4-Methyl-2-oxopentanoate. (2R,3S)-3-Isopropylmalate + NAD+ <=> (2S)-2-Isopropyl-3-oxosuccinate + NADH + H+ (R04426, EC 1.1.1.85). Catalysed by 3-isopropylmalate dehydrogenase: ECTOBSL9_2068. Then: 4-Methyl-2-oxopentanoate + CO2 <=> (2S)-2-Isopropyl-3-oxosuccinate (R01652). Non-enzymatic.

dTDP-L-Rha biosynthesis, Glc-1P => dTDP-L-Rha (module M00793, complete in this genome)
(1) D-Glucose 1-phosphate <=> dTDP-glucose. dTTP + D-Glucose 1-phosphate <=> Diphosphate + dTDP-glucose (R02328, EC 2.7.7.24). Catalysed by glucose-1-phosphate thymidylyltransferase: ECTOBSL9_2205.
(2) dTDP-glucose <=> dTDP-4-oxo-6-deoxy-D-glucose. dTDP-glucose <=> dTDP-4-oxo-6-deoxy-D-glucose + H2O (R06513, EC 4.2.1.46). Catalysed by dTDP-glucose 4,6-dehydratase: ECTOBSL9_2196, ECTOBSL9_2203.
